SRR9219957.asm1 (Gibbons-Lab/2021_microbiome_course_data), a genome-scale metabolic model of an organism or community that the file does not name: subsystems with one or two reactions
The model file names no subsystems; reactions are grouped by the subsystem or pathway that their identifiers have in BiGG, VMH, KEGG or MetaCyc, so a group may be only a fragment of its pathway.

1 2 Propanediol Catabolism
- (R)-Propane-1,2-diol → H2O + Propanal in the cytosol. R Propane 1 2 diol dehydratase, no gene assigned.

Central Metabolism
- 3-Hydroxypropanal + H+ + NADH ⇌ 1,3-Propanediol + NAD+ in the cytosol. 1,3-propanediol dehydrogenase (EC 1.1.1.202), encoded by k141_27_159.
- FAD + Glycerol 3-phosphate ⇌ Dihydroxyacetone phosphate + FADH2 in the cytosol. Glycerol-3-phosphate dehydrogenase (FAD) (EC 1.1.5.3, 1.1.99.5), encoded by k141_54_55.

Benzoate degradation
- CoA + 3-Oxoadipyl-CoA → Acetyl-CoA + Succinyl-CoA in the cytosol. 3-oxoadipyl-CoA thiolase (EC 2.3.1.16, 2.3.1.174), encoded by k141_22_118.

Urea cycle and metabolism of amino groups
- 4-Aminobutanal + H2O + NADP+ ⇌ 4-Aminobutanoate + 2 H+ + NADPH in the cytosol. 4-Aminobutyraldehyde:NAD+ oxidoreductase (EC 1.2.1.3), no gene assigned.

Alternate Carbon and Nitrogen source, Hydroxy proline metabolism
- Trans 4 Hydroxy L proline ⇌ Cis 4 Hydroxy D proline in the cytosol. 4 hydroxyproline epimerase, encoded by k141_31_29.

PHB byosynthesis
- Acetoacetyl-CoA + H+ + NADPH ⇌ (R)-3-Hydroxybutyryl-CoA + NADP+ in the cytosol. Acetoacetyl CoA reductase (EC 1.1.1.36), encoded by k141_14_34.

Aminosugars metabolism
- N-Acetyl-D-glucosamine 6-phosphate ⇌ N-Acetyl-D-glucosamine 1-phosphate in the cytosol. Phosphoacetylglucosamine mutase (EC 5.4.2.3), encoded by k141_58_6.

Selenoamino acid metabolism
- O-Acetyl-L-serine + Selenide → Acetate + Selenocysteine in the cytosol. O3-Acetyl-L-serine acetate-lyase (adding hydrogen sulfide), cytosol (EC 2.5.1.47), encoded by k141_31_149.
- NADPH + Selenocysteine → L-Alanine + NADP+ + Selenide in the cytosol. Selenocysteine lyase (nadph), encoded by k141_31_35 or k141_58_208.

Alternate Carbon, Butanediol Metabolism
- R Acetoin + CoA + NAD+ → Acetaldehyde + Acetyl-CoA + H+ + NADH in the cytosol. Acetoin dehydrogenase, encoded by k141_17_48 or (k141_17_48 and k141_2_23).

Pyruvate Met
- Acetyl phosphate + H2O → Acetate + H+ + Phosphate in the cytosol. Acylphosphatase (2) (EC 3.6.1.7), encoded by k141_34_158.

Vitamins & Cofactor Biosynthesis
- Adenosyl cobinamide + H2O ⇌ Adenosyl-cobyric acid + 1-Aminopropan-2-ol in the cytosol. MNXR85327 (EC 3.5.1.90), encoded by k141_27_86.

Coenzymes and prosthetic groups
- 5-amino-1-(5-phospho-D-ribosyl)imidazole + H2O → 4-Amino-5-hydroxymethyl-2-methylpyrimidine + Glycolaldehyde + 0.5 O2 + Phosphate in the cytosol. 4 amino 5 hydroxymethyl 2 methylpyrimidine synthetase, encoded by k141_36_126.
- Dethiobiotin + 2 Sulfur → Biotin + Hydrogen sulfide in the cytosol. Biotin synthase (EC 2.8.1.6), encoded by k141_18_1.

IMP Biosynthesis
- 5-amino-1-(5-phospho-D-ribosyl)imidazole + CO2 ⇌ 5-amino-1-(5-phospho-D-ribosyl)imidazole-4-carboxylate + H+ in the cytosol. Phosphoribosylaminoimidazole carboxylase (EC 4.1.1.21), encoded by k141_17_30 or k141_17_31 or (k141_17_30 and k141_17_31).

Arabinogalactan biosynthesis
- D Arabinose + H+ + NADPH → Arabl D c + NADP+ in the cytosol. ALDR, no gene assigned.
- Arabl D c + NAD+ → H+ + NADH + D-Xylulose in the cytosol. AL4D, no gene assigned.

Stickland Reaction
- (S)-3-Methyl-2-oxopentanoate + L-Glutamate ⇌ 2-Oxoglutarate + L-Isoleucine in the cytosol. Branched-chain-amino-acid transaminase, encoded by k141_31_169.
- 2-Oxoglutarate + D-Alanine ⇌ D-Glutamate + Pyruvate in the cytosol. D-alanine transaminase (EC 2.6.1.21), encoded by k141_58_161.

Ubiquinone Biosynthesis
- 2-Demethylmenaquinone 8 + S-Adenosyl-L-methionine + H+ → S-Adenosyl-L-homocysteine + Menaquinol 8 in the cytosol. S-adenosylmethione:2-demthylmenaquinone methyltransferase (menaquinone 8), no gene assigned.

Cofactor and Prosthetic Group Biosynthesis, Pantothenate and CoA Biosynthesis
- ATP + H+ + Pantetheine 4'-phosphate → Dephospho-CoA + Diphosphate in the cytosol. ATP:pantetheine-4'-phosphate adenylyltransferase (EC 2.7.7.3), encoded by k141_41_18.

Sulfur metabolism
- Adenosine 5'-phosphosulfate + Reduced thioredoxin → AMP + 2 H+ + Sulfite + Oxidized thioredoxin in the cytosol. Adenosine 5'-phosphosulfate reductase; (EC 1.8.4.10), encoded by k141_35_96.

Pentose and glucuronate interconversions
- L-Arabinose + H+ + NADPH → L Arabinitol + NADP+ in the cytosol. Arabinose reductase (EC 1.1.1.2, 1.1.1.21), encoded by k141_22_113 or k141_7_47.

ARG transport
- L-Arginine [extracellular space] + Ornithine [cytosol] ⇌ L-Arginine [cytosol] + Ornithine [extracellular space]. Arginine/ornithine antiporter, encoded by k141_58_297.

Alternate Carbon and Nitrogen source, Ectoine Metabolism
- L-Aspartate 4-semialdehyde + H2O + NADP+ → L-Aspartate + 2 H+ + NADPH in the cytosol. L aspartate semialdehyde dehydrogenase  NADP, encoded by k141_54_42.

ROS Detoxification
- 2 Hydrogen peroxide → 2 H2O + O2 in the cytosol. Catalase (EC 1.11.1.21, 1.11.1.6), encoded by k141_18_18.
- 2 H+ + 2 Superoxide anion → Hydrogen peroxide + O2 in the cytosol. Superoxide dismutase (EC 1.15.1.1), encoded by k141_57_120.

Other Amino Acid Metabolism
- Choline + NAD+ → Betaine aldehyde + H+ + NADH in the cytosol. Choline dehydrogenase (EC 1.1.1.1), encoded by k141_27_159.

Pyrimidine Biosynthesis
- NADH + Orotate + H+ → (S)-Dihydroorotate + NAD+ in the cytosol. Dihydoorotic acid dehydrogenase (EC 1.3.1.14), encoded by k141_31_106.

Phenylacetyl-CoA pathway
- 1,2-Dihydroxy-1,2-dihydrophenylacetyl-CoA + CoA + 2 H2O → (3S)-3-Hydroxyadipyl-CoA + Acetyl-CoA + Hydrogen + H+ in the cytosol. 1,2-Dihydroxy-1,2-dihydrophenylacetyl-CoA Hydratase/Isomerase/Ketothiolase complex, no gene assigned.

Methionine Salvage
- 2,3-diketo-5-methylthio-1-phosphopentane + H2O → 1,2-Dihydroxy-5-(methylthio)pent-1-en-3-one + Phosphate in the cytosol. Enolase-phosphatase E1 (EC 3.1.3.77), no gene assigned.

Fatty Acid Degradation
- ATP + CoA + Tetradecanoate (n-C14:0) → AMP + Diphosphate + Tetradecanoyl-CoA (n-C14:0CoA) in the cytosol. Fatty acid  CoA ligase  tetradecanoate, encoded by k141_31_10 or k141_31_9 or k141_57_9.

Methane metabolism
- Formate + NAD+ → CO2 + NADH in the cytosol. Formate dehydrogenase (EC 1.2.1.2), encoded by k141_22_153 or k141_36_27.

Phosphate and sulfur
- Flavin mononucleotide reduced C17H21N4O9P + O2 + Taurine → Aminoacetaldehyde C2H5NO + FMN C17H19N4O9P + H2O + H+ + Sulfite in the cytosol. FMN dependent monooxygenase  taurine, no gene assigned.

Cholesterol metabolism
- Farnesyl diphosphate + Isopentenyl diphosphate → Geranylgeranyl diphosphate + Diphosphate in the cytosol. Farnesyltranstransferase (EC 2.5.1.29), encoded by k141_36_121 or k141_57_40 or k141_7_52.
- Acetoacetyl-CoA + Acetyl-CoA + H2O → CoA + H+ + Hydroxymethylglutaryl CoA in the cytosol. Hydroxymethylglutaryl CoA synthase (EC 2.3.3.10), encoded by k141_22_119.

Terpenoid backbone biosynthesis
- Geranylgeranyl diphosphate + Isopentenyl diphosphate → All trans Pentaprenyl diphosphate + Diphosphate in the cytosol. Geranylgeranyltranstransferase (EC 2.5.1.81), encoded by k141_36_121 or k141_57_40.
- Isopentenyl diphosphate + All trans Pentaprenyl diphosphate → All trans Hexaprenyl diphosphate + Diphosphate in the cytosol. Trans pentaprenyltranstransferase (EC 2.5.1.-), encoded by k141_36_121.

Glucan Metabolism
- Beta-1,3/1,4-glucan (Barley, n=4, Glc beta1->3,4 Glc) + 3 H2O → 4 D-Glucose in the cytosol. Glucan hydrolysis by beta-1,4- and beta-1,3 glucosidase, encoded by k141_7_17.
- Beta-1,3/1,4-glucan (Barley, n=6, Glc beta1->3,4 Glc) + 5 H2O → 6 D-Glucose in the cytosol. Glucan hydrolysis by beta-1,4- and beta-1,3 glucosidase, encoded by k141_7_17.

Putative Transporters
- 4-Aminobutanoate [cytosol] + L-Glutamate [extracellular space] ⇌ 4-Aminobutanoate [extracellular space] + L-Glutamate [cytosol]. 4-aminobutyrate/glutamate antiport, encoded by k141_58_286.

Glutathione metabolism
- 2 Reduced glutathione + Hydrogen peroxide → Oxidized glutathione + 2 H2O in the extracellular space. Glutathione peroxidase (EC 1.11.1.9), encoded by k141_2_1.
- 2 Reduced glutathione + Hydrogen peroxide → Oxidized glutathione + 2 H2O in the cytosol. Glutathione peridoxase (EC 1.11.1.9), encoded by k141_2_1.

Teichoic acid biosynthesis
- All trans Hexaprenyl diphosphate + Isopentenyl diphosphate → All-trans-Heptaprenyl diphosphate + Diphosphate in the cytosol. Trans-hexaprenyltranstransferase (EC 2.5.1.-), encoded by k141_36_121.

Sulfite metabolism
- Mercaptopyruvate + Sulfite → Pyruvate + Thiosulfate in the cytosol. 3-Mercaptopyruvate:Cyanide Sulfurtransferase, no gene assigned.

Lipids
- Acetyl-CoA + 17 H+ + 6 Malonyl CoA + 12 NADPH → 6 CO2 + 7 CoA + 5 H2O + 12 NADP+ + Tetradecanoate (n-C14:0) in the cytosol. B-ketoacyl synthetase (n-C14:0) (EC 2.3.1.41), encoded by (k141_23_15 and k141_23_17 and k141_23_18 and k141_23_19 and k141_31_168) or (k141_23_15 and k141_23_17 and k141_23_18 and k141_23_19 and k141_23_21 and k141_31_158).

Fatty acid elongation
- Acetyl-CoA + 20 H+ + 7 Malonyl CoA + 14 NADPH → 7 CO2 + 8 CoA + 6 H2O + Hexadecanoate (n-C16:0) + 14 NADP+ in the cytosol. B-ketoacyl synthetase (palmitate, n-C16:0) (EC 2.3.1.41, 2.3.1.85), encoded by (k141_23_15 and k141_23_19) or (k141_23_17 and k141_23_18 and k141_23_19 and k141_31_168) or (k141_23_15 and k141_23_17 and k141_23_18 and k141_23_19 and k141_23_21 and k141_31_158).

L-alpha-aminoadipic acid (L-AAA) biosynthesis
- 2-Oxoglutarate + L-Lysine ⇌ L 2 Aminoadipate 6 semialdehyde + L-Glutamate in the cytosol. R00457, no gene assigned.

Laminarine Metabolism
- H2O + Laminaribiose → 2 D-Glucose in the cytosol. Laminaribiase, encoded by k141_7_17.

Membrane Metabolism
- ATP + (R)-3-Hydroxybutanoate + 2 L-Lysine + 2 NADP+ + 3.5 O2 + Octanoyl-CoA (n-C8:0CoA) + Salicylate + L-Serine → ADP + Carboxymycobactin T (R=8 carbon, final carbon is carboxyl group) + CO2 + CoA + 5 H2O + 2 H+ + 2 NADPH + Phosphate in the cytosol. MCBTS3, encoded by k141_57_9.

Cofactor and Prosthetic Group Biosynthesis, Terpenoid backbone biosynthesis
- 2-C-methyl-D-erythritol 4-phosphate + CTP + H+ → 4-(cytidine 5'-diphospho)-2-C-methyl-D-erythritol + Diphosphate in the cytosol. 2-C-methyl-D-erythritol 4-phosphate cytidylyltransferase, encoded by k141_57_101.

Inositol phosphate metabolism
- D-Glucose 6-phosphate → 1D-myo-Inositol 1-phosphate in the cytosol. Myo Inositol 1 phosphate synthase (EC 5.5.1.4), encoded by k141_34_25.

Nicotinate and nicotinamide metabolism
- H+ + Nicotinate + 5-Phospho-alpha-D-ribose 1-diphosphate ⇌ Nicotinate D-ribonucleotide + Diphosphate in the cytosol. NAPRTase (rev) (EC 2.4.2.11), encoded by k141_58_146.
- L-Aspartate + NAD+ → 2 H+ + Iminoaspartate + NADH in the cytosol. L-aspartate oxidase (EC 1.4.1.21), no gene assigned.

Channel-type facilitator
- Nitrite [cytosol] ⇌ Nitrite [extracellular space]. Nitrite transport, extracellular, encoded by k141_58_248.
- Zinc [extracellular space] → Zinc [cytosol]. Cation Diffusion Facilitator (Cdf) Tcdb:2.A.4.2.3, encoded by k141_31_126 or k141_54_43 or k141_56_22 or k141_57_45.

Other
- H+ + Ammonia ⇌ Ammonium in the cytosol. Ammomnium proton dissociation, spontaneous (no gene).

Biomass and maintenance functions
- ATP + H2O → ADP + H+ + Phosphate in the cytosol. Nucleoside-triphosphatase (ATP) (EC 3.6.1.15, 3.6.1.3, 3.6.1.5, 3.6.1.8, 3.6.3.1, 3.6.3.10, 3.6.3.11, 3.6.3.12, 3.6.3.14, 3.6.3.15, 3.6.3.16, 3.6.3.17, 3.6.3.18, 3.6.3.19, 3.6.3.2, 3.6.3.20, 3.6.3.21, 3.6.3.22, 3.6.3.23, 3.6.3.24, 3.6.3.25, 3.6.3.26, 3.6.3.27, 3.6.3.28, 3.6.3.29, 3.6.3.3, 3.6.3.30, 3.6.3.31, 3.6.3.32, 3.6.3.33, 3.6.3.34, 3.6.3.35, 3.6.3.36, 3.6.3.37, 3.6.3.38, 3.6.3.39, 3.6.3.4, 3.6.3.40, 3.6.3.41, 3.6.3.42, 3.6.3.43, 3.6.3.44, 3.6.3.46, 3.6.3.47, 3.6.3.48, 3.6.3.49, 3.6.3.5, 3.6.3.50, 3.6.3.51, 3.6.3.52, 3.6.3.53, 3.6.3.54, 3.6.3.6, 3.6.3.7, 3.6.3.8, 3.6.3.9, 3.6.4.1, 3.6.4.10, 3.6.4.11, 3.6.4.12, 3.6.4.13, 3.6.4.2, 3.6.4.3, 3.6.4.4, 3.6.4.5, 3.6.4.6, 3.6.4.7, 3.6.4.8, 3.6.4.9), encoded by k141_36_23 or k141_7_2.
- ATP + H2O → ADP + H+ + Phosphate in the cytosol. ATP maintenance requirement (EC 3.6.1.15, 3.6.1.3, 3.6.1.5), no gene assigned.

ORN transport
- ATP [cytosol] + H2O [cytosol] + Ornithine [extracellular space] → ADP [cytosol] + H+ [cytosol] + Ornithine [cytosol] + Phosphate [cytosol]. Ornithine transport via ABC system (EC 3.6.3.21), encoded by k141_27_76.

TCA cycle
- ATP + Bicarbonate + Pyruvate → ADP + H+ + Oxaloacetate + Phosphate in the cytosol. Pyruvate carboxylase (EC 6.4.1.1), encoded by k141_23_22 or k141_41_13.
- Dihydrolipoamide + NAD+ → H+ + Lipoamide + NADH in the cytosol. Pyruvate dehydrogenase (dihydrolipoamide dehydrogenase) reversible (EC 1.8.1.4), encoded by k141_17_50 or k141_31_147 or k141_52_5.

Gluconeogenesis
- H+ + Lipoamide + Pyruvate → S-Acetyldihydrolipoamide + CO2 in the cytosol. Pyruvate dehydrogenase (lipoamide) (EC 1.2.4.1), encoded by k141_17_49 or (k141_17_49 and k141_17_50).
- S-Acetyldihydrolipoamide + CoA ⇌ Acetyl-CoA + Dihydrolipoamide in the cytosol. Pyruvate dehydrogenase (dihydrolipoamide) reversible (EC 2.3.1.12, 2.3.1.168), encoded by k141_17_49.

Transport, solvent extrusion
- ATP [cytosol] + H2O [cytosol] + Phenylethyl alcohol [cytosol] → ADP [cytosol] + H+ [cytosol] + Phenylethyl alcohol [extracellular space] + Phosphate [cytosol]. Phenylethanol extrusiont via ABC system, encoded by k141_36_88.

Aromatic Compounds Degradation, Phenylacetyl CoA Catabolom
- H2O + Phenethylamine + Pyrroloquinoline-quinone → Ammonium + Phenylacetaldehyde + Reduced pyrroloquinoline-quinone in the periplasm. Phenethylamine pqq  oxidoreductase  deaminating, no gene assigned.
- H+ + Phenylpyruvate → CO2 + Phenylacetaldehyde in the cytosol. Phenylpyruvate decarboxylase (EC 4.1.1.-, 4.1.1.43), encoded by k141_27_210.

Phenylalanine metabolism
- Hydrogen + O2 + Phenylacetyl-CoA → 1,2-Dihydroxy-1,2-dihydrophenylacetyl-CoA in the cytosol. Phenylacetyl-CoA oxygenase/reductase, no gene assigned.

Pantothenate and CoA biosynthesis
- H+ + N-Pantothenoylcysteine ⇌ CO2 + Pantetheine in the cytosol. PNCDC_1, no gene assigned.

CoA Biosynthesis
- D-4'-Phosphopantothenate + ATP + L-Cysteine → N-((R)-4-Phosphopantothenoyl)-L-cysteine + AMP + H+ + Diphosphate in the cytosol. 4'-Phosphopantothenate:L-cysteine ligase (EC 6.3.2.5), encoded by k141_58_328.

Translation
- Alpha-D-Ribose 5-phosphate + Uracil → H2O + Pseudouridine 5 phosphate in the cytosol. Pseudouridylate synthase, encoded by k141_31_114 or k141_54_4.

Raffinose Metabolism
- H2O + Raffinose → D-Fructose + Melibiose in the cytosol. Raffinose hydrolyzing enzyme (EC 3.2.1.26), encoded by k141_22_80.

Alternate Carbon source
- H2O + Raffinose → D-Fructose + Melibiose in the periplasm. Raffinose hydrolase (EC 3.2.1.26), encoded by k141_22_80.

Oxidoreduction of electron transfer metabolites
- H+ + NADPH + Succinyl-CoA ⇌ CoA + NADP+ + Succinic semialdehyde in the cytosol. Succinyl-coA reductase (NADPH) (EC 1.2.1.76), encoded by k141_27_159 or k141_54_42.

MAL transport
- L-Malate [cytosol] + Succinate [extracellular space] ⇌ L-Malate [extracellular space] + Succinate [cytosol]. SUCMALt, no gene assigned.

Tryptophan metabolism
- 2-Oxoglutarate + L-Tryptophan ⇌ L-Glutamate + Indolepyruvate in the cytosol. Tryptophan transaminase (EC 2.6.1.27), encoded by k141_2_20 or k141_34_146 or k141_52_3.

Aminosugar metabolism
- H2O + UDP-N-acetyl-D-glucosamine ⇌ N-Acetyl-D-mannosamine + H+ + UDP in the cytosol. UDP-N-acetyl-D-glucosamine 2-epimerase (Hydrolysis) (EC 3.2.1.183, 5.1.3.14, 5.1.3.7), encoded by k141_23_3 or k141_35_33 or k141_57_108.
- UDP-N-acetyl-D-glucosamine ⇌ UDP-N-acetyl-D-galactosamine in the cytosol. UDP-N-acetylglucosamine 4-epimerase (EC 5.1.3.2, 5.1.3.7), encoded by k141_57_108 or k141_7_78.

Amino sugar and nucleotide sugar metabolism
- H+ + NADH + UDP-N-acetyl-3-O-(1-carboxyvinyl)-D-glucosamine → NAD+ + UDP-N-acetylmuramate in the cytosol. UAGHD, encoded by k141_58_319.

Cofactor biosynthesis: Folate biosynthesis
- 2 H+ + 5,10-Methylenetetrahydrofolate + NADPH → 5-Methyltetrahydrofolate + NADP+ in the cytosol. 5, 10 methylenetetrahydrofolate reductase NADPH (EC 1.5.1.20), no gene assigned.